One subsystem of Zymomonas mobilis subsp. mobilis ZM4 (ModelSEED/ProjectNotebooks), a genome-scale metabolic model of Zymomonas mobilis subsp. mobilis ZM4 = ATCC 31821: 3 reactions and 3 genes.
The model file names no subsystems; reactions are grouped by the subsystem or pathway that their identifiers have in BiGG, VMH, KEGG or MetaCyc, so a group may be only a fragment of its pathway.

- L-Glutamate ⇌ D-Glutamate in the cytosol. L-Glutamate racemase (EC 5.1.1.3), encoded by peg_390.
- UDP-N-acetylmuramoyl-L-alanine + D-Glutamate + ATP → H+ + Phosphate + UDP-N-acetylmuramoyl-L-alanyl-D-glutamate + ADP in the cytosol. UDP-N-acetylmuramoyl-L-alanine:D-glutamate ligase(ADP-forming) (EC 6.3.2.9), encoded by peg_1561.
- UDP-MurNAc + L-Alanine + ATP → H+ + Phosphate + UDP-N-acetylmuramoyl-L-alanine + ADP in the cytosol. UDP-N-acetylmuramate:L-alanine ligase (ADP-forming) (EC 6.3.2.8), encoded by peg_1564.

Subsystem: D-Glutamine and D-glutamate metabolism